Glycine and Serine Metabolism in Escherichia coli str. K-12 substr. MG1655
Subsystem of iML1515 with pDNA synthesis and sink reactions. (Gotsmy/FBA-Hyb), a genome-scale metabolic model of Escherichia coli str. K-12 substr. MG1655. It holds 18 reactions and 20 genes.
The model file names no subsystems; reactions are grouped by the subsystem or pathway that their identifiers have in BiGG, VMH, KEGG or MetaCyc, so a group may be only a fragment of its pathway.

1. L-threonine dehydrogenase (THRD), EC 1.1.1.103
   Nicotinamide adenine dinucleotide + L-Threonine → L-2-Amino-3-oxobutanoate + H+ + Nicotinamide adenine dinucleotide - reduced  (cytosol)
   Genes: tdh or yiaY

2. Glycine C-acetyltransferase (GLYAT), EC 2.3.1.29, 2.3.1.37
   Acetyl-CoA + Glycine ⇌ L-2-Amino-3-oxobutanoate + Coenzyme A  (cytosol)
   Genes: kbl

3. Glycerate kinase (GLYCK2), EC 2.7.1.31, 2.7.1.165
   ATP + (R)-Glycerate → D-Glycerate 2-phosphate + ADP + H+  (cytosol)
   Genes: garK

4. (S)-alpha-hydroxyglutarate dehydrogenase (AHGDx), EC 1.1.1.272, 1.1.1.399
   (S)-2-Hydroxyglutarate + Nicotinamide adenine dinucleotide ⇌ 2-Oxoglutarate + H+ + Nicotinamide adenine dinucleotide - reduced  (cytosol)
   Genes: serA

5. (R)-alpha-hydroxyglutarate dehydrogenase (ARHGDx)
   Nicotinamide adenine dinucleotide + (R)-2-Hydroxyglutarate ⇌ 2-Oxoglutarate + H+ + Nicotinamide adenine dinucleotide - reduced  (cytosol)
   Genes: serA

6. Phospho-L-serine phosphatase (periplasmic) (PSP_Lpp), EC 3.1.3.3
   H2O + O-Phospho-L-serine → Phosphate + L-Serine  (periplasm)
   Genes: aphA or phoA

7. Sarcosine oxidase (SARCOX), EC 1.5.3.1
   H2O + O2 + Sarcosine → Formaldehyde + Glycine + Hydrogen peroxide  (cytosol)
   Genes: solA

8. Glycine hydroxymethyltransferase, reversible (GHMT2r), EC 2.1.2.1
   L-Serine + 5,6,7,8-Tetrahydrofolate ⇌ Glycine + H2O + 5,10-Methylenetetrahydrofolate  (cytosol)
   Genes: glyA

9. 4-hydroxy-L-threonine aldolase (4HTHRA)
   4-Hydroxy-L-threonine ⇌ Glycolaldehyde + Glycine  (cytosol)
   Genes: ltaE

10. N-methyltryptophan oxidase (MTRPOX), EC 1.5.3.2
   N-Methyltryptophan + H2O + O2 → Formaldehyde + Hydrogen peroxide + L-Tryptophan  (cytosol)
   Genes: solA

11. Phosphoglycerate dehydrogenase (PGCD), EC 1.1.1.95
   3-Phospho-D-glycerate + Nicotinamide adenine dinucleotide → 3-Phosphohydroxypyruvate + H+ + Nicotinamide adenine dinucleotide - reduced  (cytosol)
   Genes: serA

12. Phosphoserine transaminase (PSERT), EC 2.6.1.52
   3-Phosphohydroxypyruvate + L-Glutamate → 2-Oxoglutarate + O-Phospho-L-serine  (cytosol)
   Genes: serC

13. Phosphoserine phosphatase (L-serine) (PSP_L), EC 3.1.3.3
   H2O + O-Phospho-L-serine → Phosphate + L-Serine  (cytosol)
   Genes: serB

14. L-serine deaminase (SERD_L), EC 4.3.1.15, 4.3.1.19, 4.3.1.17
   L-Serine → Ammonium + Pyruvate  (cytosol)
   Genes: tdcG or sdaA or sdaB or tnaA or tdcB

15. L-serine dehydrogenase (LSERDHr), EC 1.1.1.276
   Nicotinamide adenine dinucleotide phosphate + L-Serine ⇌ 2-Aminomalonate semialdehyde + H+ + Nicotinamide adenine dinucleotide phosphate - reduced  (cytosol)
   Genes: ydfG

16. D-serine dehydrogenase (DSERDHr)
   Nicotinamide adenine dinucleotide phosphate + D-Serine ⇌ 2-Aminomalonate semialdehyde + H+ + Nicotinamide adenine dinucleotide phosphate - reduced  (cytosol)
   Genes: ydfG

17. D-serine deaminase (SERD_D), EC 4.3.1.18
   D-Serine → Ammonium + Pyruvate  (cytosol)
   Genes: dsdA

18. S-2-hydroxyglutarate oxidase (SHGO)
   (S)-2-Hydroxyglutarate + O2 → 2-Oxoglutarate + Hydrogen peroxide  (cytosol)
   Genes: lhgD

Genes: tdcG, sdaA, sdaB, tnaA, tdcB, tdh, yiaY, glyA, kbl, garK, serC, serB, serA, aphA, phoA, solA, dsdA, ydfG, lhgD, ltaE